AGORA2 Escherichia coli N1: Histidine metabolism
Organism: Escherichia coli N1
16 reactions and 18 genes.

reaction | equation | compartment | EC | gene rule | PMID
ATPPRT: ATP phosphoribosyltransferase | ATP + 5-Phospho-alpha-D-ribose 1-diphosphate -> Diphosphate + 1-(5-Phosphoribosyl)-ATP | cytosol | 2.4.2.17 | 1005567.3.2041_1.peg | -
PRATPP: phosphoribosyl-ATP pyrophosphatase | H2O + 1-(5-Phosphoribosyl)-ATP -> H+ + Diphosphate + 1-(5-Phosphoribosyl)-AMP | cytosol | 3.6.1.31 | 1005567.3.2048_5_4.peg | -
PRAMPC: phosphoribosyl-AMP cyclohydrolase | H2O + 1-(5-Phosphoribosyl)-AMP -> 1-(5-Phosphoribosyl)-5-[(5-phosphoribosylamino)methylideneamino]imidazole-4-carboxamide | cytosol | 3.5.4.19 | 1005567.3.2048_5_4.peg | -
PRMICI: 1-(5-phosphoribosyl)-5-[(5-phosphoribosylamino)methylideneamino)imidazole-4-carboxamide isomerase | 1-(5-Phosphoribosyl)-5-[(5-phosphoribosylamino)methylideneamino]imidazole-4-carboxamide <-> 5-[(5-phospho-1-deoxyribulos-1-ylamino)methylideneamino]-1-(5-phosphoribosyl)imidazole-4-carboxamide | cytosol | 5.3.1.16 | 1005567.3.2046_6.peg | -
IG3PS: Imidazole-glycerol-3-phosphate synthase | L-glutamine + 5-[(5-phospho-1-deoxyribulos-1-ylamino)methylideneamino]-1-(5-phosphoribosyl)imidazole-4-carboxamide -> 5-Amino-1-(5-Phospho-D-ribosyl)imidazole-4-carboxamide + D-erythro-1-(Imidazol-4-yl)glycerol 3-phosphate + L-glutamate + H+ | cytosol | 2.4.2.- | 1005567.3.2045_7.peg | -
IGPDH: imidazoleglycerol-phosphate dehydratase | D-erythro-1-(Imidazol-4-yl)glycerol 3-phosphate -> H2O + 3-(Imidazol-4-yl)-2-oxopropyl phosphate | cytosol | 4.2.1.19 | 1005567.3.2044_11_8.peg | -
HSTPTr: Histidinol-phosphate aminotransferase (EC 2.6.1.9) | 2-Oxoglutarate + L-Histidinol phosphate <-> L-glutamate + 3-(Imidazol-4-yl)-2-oxopropyl phosphate | cytosol | 2.6.1.9 | 1005567.3.2043_9.peg | -
FGLU: formimidoylglutamase | N-Formimidoyl-L-glutamate + H2O + H+ -> Formamide + L-glutamate | cytosol | 3.5.3.8 | ECN1_RS02890 | -
HISTP: histidinol-phosphatase | H2O + L-Histidinol phosphate -> L-Histidinol + phosphate | cytosol | 3.1.3.15 | 1005567.3.2044_11_8.peg | -
HISTD: histidinol dehydrogenase | H2O + L-Histidinol + 2 NAD+ -> 3 H+ + L-histidine + 2 NADH | cytosol | 1.1.1.23 | 1005567.3.2042_15.peg | -
HISDC: Histidine Decarboxylase | H+ + L-histidine -> CO2 + Histamine | cytosol | 4.1.1.22, 4.1.1.28 | ECN1_RS03125 or WP_001005579.1 | -
HISTDOX: L-histidinol:NAD+ oxidoreductase | L-Histidinol + NAD+ <-> H+ + L-Histidinal + NADH | cytosol | - | (WP_001424296.1 or ECN1_RS12890) or (WP_001424296.1 or ECN1_RS12890) | -
HISTLOX: L-histidinal:NAD+ oxidoreductase | H2O + L-Histidinal + NAD+ -> 2 H+ + L-histidine + NADH | cytosol | - | (WP_001424296.1 or ECN1_RS12890) or (WP_001424296.1 or ECN1_RS12890) | -
IMACTD: Imidazole Acetaldeyde Dehydrogenase | H2O + imidazole-4-acetaldehyde + NAD+ -> 2 H+ + imidazol-4-ylacetate + NADH | cytosol | 1.2.1.3 | WP_001075706.1 or WP_000153502.1 or WP_000183980.1 or WP_000115978.1 | -
INHINDH: iad[c] amidohydrolase | H2O + Indole-3-acetamide -> indole-3-acetate + Ammonium | cytosol | 3.5.1.4 | ECN1_RS20935 | -
NFASPAH: N-Formyl-L-aspartate amidohydrolase | H2O + N-Formyl-L-aspartate <-> L-aspartate + Formate | cytosol | - | ECN1_RS14160 | -